AGORA2 Escherichia coli KTE226: Lipopolysaccharide biosynthesis
Organism: Escherichia coli KTE226
31 reactions and 34 genes.

reaction | equation | compartment | EC | gene rule | PMID
GLCTR4r: Glucosyltransferase IV, reversible | hydrogenphosphate + Sucrose <=> D-Fructose + D-Glucose 1-phosphate | cytosol | 2.4.1.- | WP_001441953.1 | -
KDOPSr: 3-deoxy-D-manno-octulosonic-acid 8-phosphate synthease, reversible | D-Arabinose 5-phosphate + Water + Phosphoenolpyruvate <=> 3-Deoxy-D-manno-octulosonate 8-phosphate + hydrogenphosphate | cytosol | 2.5.1.55 | A17Q_RS13880 | -
KDOPP: 3-deoxy-manno-octulosonate-8-phosphatase | Water + 3-Deoxy-D-manno-octulosonate 8-phosphate => 3-Deoxy-D-manno-2-octulosonate + hydrogenphosphate | cytosol | 3.1.3.45 | A17Q_RS03590 | -
KDOCT2: 3-deoxy-manno-octulosonate cytidylyltransferase | CTP + 3-Deoxy-D-manno-2-octulosonate => CMP-3-deoxy-D-manno-octulosonate + Diphosphate | cytosol | 2.7.7.38 | (WP_001327873.1 or A17Q_RS15990 or A17Q_RS04810 or WP_000011621.1) or (A17Q_RS13155 or WP_000922440.1 or A17Q_RS22160) | -
CDOSKT: 3-deoxy-D-manno-octulosonic acid transferase | CMP-3-deoxy-D-manno-octulosonate + KDO-lipid IV(A) <=> CMP + proton + KDO(2)-lipid IV(A) | cytosol | 2.4.99.13 | - | -
EDTXS1: Endotoxin Synthesis (lauroyl transferase) | Dodecanoyl-ACP (n-C12:0ACP) + KDO(2)-lipid IV(A) => acyl carrier protein + KDO(2)-lipid IV(A) with laurate | cytosol | 2.3.1.- | A17Q_RS07945 or WP_001295958.1 or A17Q_RS10975 or A17Q_RS14890 | -
EDTXS2: Endotoxin Synthesis (myristoyl transferase) | KDO(2)-lipid IV(A) with laurate + Myristoyl-ACP (n-C14:0ACP) => acyl carrier protein + KDO(2)-lipid (A) | cytosol | 2.3.1.- | WP_001443144.1 | -
HEPT1: heptosyltransferase I (LPS core synthesis) | ADP-L-glycero-D-manno-heptose + KDO(2)-lipid (A) => ADP + proton + heptosyl-kdo2-lipidA | cytosol | 2.4.1.- | A17Q_RS01470 | -
HEPT2: heptosyltransferase II (LPS core synthesis) | ADP-L-glycero-D-manno-heptose + heptosyl-kdo2-lipidA => ADP + proton + heptosyl-heptosyl-kdo2-lipidA | cytosol | 2.4.1.- | A17Q_RS01475 | -
HEPK1: LPS heptose kinase I (LPS core synthesis) | ATP + heptosyl-heptosyl-kdo2-lipidA => ADP + proton + phospho-heptosyl-heptosyl-kdo2-lipidA | cytosol | 2.7.1.166 | A17Q_RS01435 | -
HEPT3: heptosyltransferase III (LPS core synthesis) | ADP-L-glycero-D-manno-heptose + phospho-heptosyl-heptosyl-kdo2-lipidA => ADP + proton + heptosyl-phospho-heptosyl-heptosyl-kdo2-lipidA | cytosol | 2.4.1.- | A17Q_RS01425 | -
HEPK2: LPS heptose kinase II (LPS core synthesis) | ATP + heptosyl-phospho-heptosyl-heptosyl-kdo2-lipidA => ADP + proton + phospho-heptosyl-phospho-heptosyl-heptosyl-kdo2-lipidA | cytosol | 2.7.1.167 | A17Q_RS01450 | -
MOAT3C: 3-deoxy-D-manno-octulosonic acid transferase III (LPS core biosynthesis) | CMP-3-deoxy-D-manno-octulosonate + phospho-heptosyl-phospho-heptosyl-heptosyl-kdo2-lipidA => CMP + proton + kdo-phospho-heptosyl-phospho-heptosyl-heptosyl-kdo2-lipidA | cytosol | 2.4.99.12 | - | -
RHAT1: rhamnosyltransferase I (LPS core biosynthesis) | dTDP-L-rhamnose + kdo-phospho-heptosyl-phospho-heptosyl-heptosyl-kdo2-lipidA => dTDP + proton + inner core oligosaccharide lipid A (E coli) | cytosol | 2.4.1.- | - | -
GLCTR1: glucosyltransferase I (LPS core synthesis) | inner core oligosaccharide lipid A (E coli) + UDPglucose => glucosyl-inner core oligosaccharide lipid A + proton + UDP | cytosol | 2.4.1.- | A17Q_RS01430 | -
GALT1: galactosyltransferase I (LPS core synthesis) | glucosyl-inner core oligosaccharide lipid A + UDPglucose => galactosyl-glucosyl-inner core oligosaccharide lipid A + proton + UDP | cytosol | 2.4.1.- | - | -
GLCTR2: glucosyltransferase II (LPS core synthesis) | galactosyl-glucosyl-inner core oligosaccharide lipid A + UDPglucose => glucosyl-galactosyl-glucosyl-inner core oligosaccharide lipid A + proton + UDP | cytosol | 2.4.1.- | - | -
GLCTR3: glucosyltransferase III (LPS core synthesis) | glucosyl-galactosyl-glucosyl-inner core oligosaccharide lipid A + UDPglucose => glucosyl-glucosyl-galactosyl-glucosyl-inner core oligosaccharide lipid A + proton + UDP | cytosol | 2.4.1.- | A17Q_RS01455 | -
HEPT4: heptosyltransferase IV (LPS core synthesis) | ADP-L-glycero-D-manno-heptose + glucosyl-glucosyl-galactosyl-glucosyl-inner core oligosaccharide lipid A => ADP + core oligosaccharide lipid A + proton | cytosol | 2.4.1.56 | - | -
MOAT: 3-deoxy-D-manno-octulosonic acid transferase | CMP-3-deoxy-D-manno-octulosonate + 2,3,23-Tetrakis(beta-hydroxymyristoyl)-D-glucosaminyl-1,6-beta-D-glucosamine 1,4-bisphosphate => CMP + proton + KDO-lipid IV(A) | cytosol | 2.4.99.12 | - | -
S7PIr: sedoheptulose 7-phosphate isomerase (reversible) | Sedoheptulose 7-phosphate <=> D-Glycero-D-manno-heptose 7-phosphate | cytosol | 5.3.1.- | - | -
GMHEPK: D-glycero-D-manno-heptose 7-phosphate kinase | ATP + D-Glycero-D-manno-heptose 7-phosphate => ADP + D-Glycero-D-manno-heptose 1,7-bisphosphate + proton | cytosol | 2.7.1.167, 2.7.7.70 | - | -
GMHEPPA: D-glycero-D-manno-heptose 1,7-bisphosphate phosphatase | D-Glycero-D-manno-heptose 1,7-bisphosphate + Water => D-Glycero-D-manno-heptose 1-phosphate + hydrogenphosphate | cytosol | 3.1.3.82, 3.1.3.83 | A17Q_RS22020 or WP_001298457.1 | -
GMHEPAT: D-glycero-D-manno-hepose 1-phosphate adenyltransferase | ATP + D-Glycero-D-manno-heptose 1-phosphate + proton => ADP-D-glycero-D-manno-heptose + Diphosphate | cytosol | 2.7.1.167, 2.7.7.70 | - | -
AGMHE: ADP-D-glycero-D-manno-heptose epimerase | ADP-D-glycero-D-manno-heptose => ADP-L-glycero-D-manno-heptose | cytosol | 5.1.3.20 | A17Q_RS01480 or WP_001295733.1 | -
TDPDRRr: dTDP-4-dehydrorhamnose reductase, reversible | dTDP-4-dehydro-6-deoxy-L-mannose(2-) + proton + Nicotinamide adenine dinucleotide phosphate - reduced <=> dTDP-L-rhamnose + Nicotinamide adenine dinucleotide phosphate | cytosol | 1.1.1.133 | - | -
UHGADA: UDP-3-O-acetylglucosamine deacetylase | Water + UDP-3-O-(3-hydroxytetradecanoyl)-N-acetylglucosamine => Acetate + UDP-3-O-(3-hydroxytetradecanoyl)-D-glucosamine | cytosol | 3.5.1.108 | WP_000595482.1 or A17Q_RS22565 | -
U23GAAT: UDP-3-O-(3-hydroxymyristoyl)glucosamine acyltransferase | (R)-3-Hydroxytetradecanoyl-[acyl-carrier protein] + UDP-3-O-(3-hydroxytetradecanoyl)-D-glucosamine => acyl carrier protein + proton + UDP-2,3-bis(3-hydroxytetradecanoyl)glucosamine | cytosol | 2.3.1.191 | A17Q_RS22140 | -
LPADSS: Lipid A disaccaride synthase | 2,3-Bis(3-hydroxytetradecanoyl)-beta-D-glucosaminyl 1-phosphate + UDP-2,3-bis(3-hydroxytetradecanoyl)glucosamine => proton + Lipid A Disaccharide + UDP | cytosol | 2.4.1.182 | WP_000139678.1 or A17Q_RS22125 | -
TDSK: Tetraacyldisaccharide 4kinase | ATP + Lipid A Disaccharide => ADP + proton + 2,3,23-Tetrakis(beta-hydroxymyristoyl)-D-glucosaminyl-1,6-beta-D-glucosamine 1,4-bisphosphate | cytosol | 2.7.1.130 | WP_000570571.1 or A17Q_RS16005 | -
USHD: UDP-sugar hydrolase | Water + UDP-2,3-bis(3-hydroxytetradecanoyl)glucosamine => 2 proton + 2,3-Bis(3-hydroxytetradecanoyl)-beta-D-glucosaminyl 1-phosphate + UMP | cytosol | 3.6.1.45 | A17Q_RS17650 | -

Genes: A17Q_RS01480, WP_001295733.1, A17Q_RS07945, WP_001295958.1, A17Q_RS10975, A17Q_RS14890, WP_001443144.1, A17Q_RS01430, A17Q_RS01455, WP_001441953.1, A17Q_RS22020, WP_001298457.1, A17Q_RS01435, A17Q_RS01450, A17Q_RS01470, A17Q_RS01475, A17Q_RS01425, WP_001327873.1, A17Q_RS15990, A17Q_RS04810, WP_000011621.1, A17Q_RS13155, WP_000922440.1, A17Q_RS22160, A17Q_RS03590, A17Q_RS13880, WP_000139678.1, A17Q_RS22125, WP_000570571.1, A17Q_RS16005, A17Q_RS22140, WP_000595482.1, A17Q_RS22565, A17Q_RS17650